Nucleotide interconversion in Enterococcus faecalis B1441
Subsystem of AGORA2 Enterococcus faecalis B1441, a genome-scale metabolic model of Enterococcus faecalis B1441, version 2.01. It holds 71 reactions and 37 genes.

1. 2,3-Cyclic UMP 3-nucleotidohydrolase (23PDE2), EC 3.1.4.16
   2,3-cyclic UMP(1-) + H2O -> 3-UMP(2-) + H+  (cytosol)
   Genes: S93_RS17730 or S93_RS04500

2. 2,3-Cyclic CMP 3-nucleotidohydrolase (23PDE4), EC 3.1.4.16
   2,3-Cyclic CMP + H2O -> 3-cmp + H+  (cytosol)
   Genes: S93_RS04500 or S93_RS17730

3. 2,3-Cyclic AMP 3-nucleotidohydrolase (23PDE7), EC 3.1.4.16
   2,3-Cyclic AMP + H2O -> 3-AMP(2-) + H+  (cytosol)
   Genes: S93_RS04500 or S93_RS17730

4. 2,3-Cyclic GMP 3-nucleotidohydrolase (23PDE9), EC 3.1.4.16
   2,3-Cyclic GMP + H2O -> 3-GMP + H+  (cytosol)
   Genes: S93_RS17730 or S93_RS04500

5. Adenylate Kinase (ADK1), EC 2.7.4.3
   AMP + ATP <-> 2 ADP  (cytosol)
   Genes: 1157342.3.220_17.peg

6. adenylate kinase (Inorganic triphosphate) (ADK2), EC 2.7.4.3
   AMP + triphosphate(5-) <-> ADP + Diphosphate  (cytosol)
   Genes: S93_RS05065

7. Adentylate Kinase (GTP) (ADK3), EC 2.7.4.10, 2.7.4.4
   AMP + GTP <-> ADP + GDP  (cytosol)
   Genes: 1157342.3.220_17.peg

8. Adenylate Cyclase (ADNCYC), EC 4.6.1.1
   ATP -> 3,5-cyclic AMP(1-) + Diphosphate  (cytosol)
   Genes: S93_RS16635 or S93_RS16635

9. ADPribose Diphosphatase (ADPRDP), EC 3.6.1.13
   ADPribose + H2O -> AMP + 2 H+ + alpha-D-Ribose 5-phosphate  (cytosol)
   Genes: S93_RS16750

10. 3, 5-Bisphosphate Nucleotidase (BPNT), EC 3.1.3.7, 3.1.3.97
   H2O + adenosine 3,5-bismonophosphate(4-) -> AMP + phosphate  (cytosol)

11. ATPcytidine 5-Phosphotransferase (CYTDK1), EC 2.7.1.213, 2.7.1.48
   ATP + Cytidine -> ADP + CMP + H+  (cytosol)
   Genes: S93_RS08130

12. cytidine kinase (GTP) (CYTDK2), EC 2.7.1.213, 2.7.1.48
   Cytidine + GTP -> CMP + GDP + H+  (cytosol)
   Genes: S93_RS08130

13. Cytidylate Kinase (CMP) (CYTK1), EC 2.7.4.14, 2.7.4.25
   ATP + CMP <-> ADP + CDP  (cytosol)
   Genes: S93_RS11700

14. adenylate kinase (CTP) (ADK5)
   AMP + CTP <-> ADP + CDP  (cytosol)
   Genes: 1157342.3.220_17.peg

15. Nucleoside-Diphosphate Kinase (ATP:CDP) (NDPK3), EC 2.7.4.6
   ATP + CDP <-> ADP + CTP  (cytosol)
   Genes: S93_RS09140

16. ribonucleoside-triphosphate reductase (CTP) (RNTR3), EC 1.17.4.2
   CTP + Reduced thioredoxin -> dCTP + H2O + Oxidized thioredoxin  (cytosol)
   Genes: S93_RS17000

17. adenylate kinase (dCTP) (ADK8)
   AMP + dCTP <-> ADP + dCDP  (cytosol)
   Genes: 1157342.3.220_17.peg

18. Cytidylate Kinase (dCMP) (CYTK2), EC 2.7.4.13, 2.7.4.14, 2.7.4.25
   ATP + dCMP <-> ADP + dCDP  (cytosol)
   Genes: S93_RS11700

19. Nucleoside-Diphosphate Kinase (ATP:dCDP) (NDPK7), EC 2.7.4.6
   ATP + dCDP <-> ADP + dCTP  (cytosol)
   Genes: S93_RS09140

20. Ribonucleoside-Diphosphate Reductase (CDP) (RNDR3), EC 1.17.4.1
   CDP + Reduced thioredoxin -> dCDP + H2O + Oxidized thioredoxin  (cytosol)
   Genes: S93_RS06375 and (S93_RS06380 or S93_RS11435) and S93_RS06370

21. Deoxyuridine Kinase (ATP:Deoxyuridine) (DURIK1), EC 2.7.1.145, 2.7.1.21
   ATP + Deoxyuridine -> ADP + dUMP + H+  (cytosol)
   Genes: S93_RS16095

22. Thymidylate Synthase (TMDS), EC 2.1.1.45
   dUMP + 5,10-Methylenetetrahydrofolate -> 7,8-Dihydrofolate + dTMP  (cytosol)
   Genes: 1157342.3.1524_20.peg or 1157342.3.3211_20.peg

23. DTMP Kinase (DTMPK), EC 2.7.4.12, 2.7.4.13, 2.7.4.9
   ATP + dTMP -> ADP + dTDP  (cytosol)
   Genes: S93_RS17050

24. adenylate kinase (dTTP) (ADK10)
   AMP + dTTP <-> ADP + dTDP  (cytosol)
   Genes: 1157342.3.220_17.peg

25. Nucleoside-Diphosphate Kinase (ATP:dTDP) (NDPK4), EC 2.7.4.6
   ATP + dTDP <-> ADP + dTTP  (cytosol)
   Genes: S93_RS09140

26. Deoxyuridine Phosphorylase (DURIPP), EC 2.4.2.1, 2.4.2.2, 2.4.2.3, 2.4.2.4
   Deoxyuridine + phosphate <-> 2-Deoxy-D-ribose 1-phosphate + uracil  (cytosol)
   Genes: (S93_RS04875 or S93_RS04880) or S93_RS04825

27. Inosine hydrolase (INSH), EC 3.2.2.8
   H2O + Inosine -> Hypoxanthine + D-ribose  (cytosol)
   Genes: S93_RS13460

28. hypoxanthine dehydrogenase (HXAND), EC 1.17.1.4
   H2O + Hypoxanthine + NAD+ -> H+ + NADH + Xanthine  (cytosol)
   Genes: S93_RS16165 or S93_RS16165

29. Purine-Nucleoside Phosphorylase (Xanthosine) (PUNP7), EC 2.4.2.-, 2.4.2.1
   phosphate + xanthosine <-> alpha-D-Ribose 1-phosphate + Xanthine  (cytosol)
   Genes: S93_RS04880 or S93_RS04875

30. Purine-Nucleoside Phosphorylase (Adenosine) (PUNP1), EC 2.4.2.1
   Adenosine + phosphate <-> Adenine + alpha-D-Ribose 1-phosphate  (cytosol)
   Genes: S93_RS04880 or S93_RS04875

31. adenine deaminase (ADD), EC 3.5.4.2
   Adenine + H2O + H+ -> Hypoxanthine + Ammonium  (cytosol)
   Genes: S93_RS10125

32. Nucleoside-Diphosphate Kinase (ATP:GDP) (NDPK1), EC 2.7.4.6
   ATP + GDP <-> ADP + GTP  (cytosol)
   Genes: S93_RS09140

33. Nucleoside-Diphosphate Kinase (ATP:UDP) (NDPK2), EC 2.7.4.6
   ATP + UDP <-> ADP + UTP  (cytosol)
   Genes: 1157342.3.1005_16.peg

34. CTP Synthase (NH3) (CTPS1), EC 6.3.4.2
   ATP + Ammonium + UTP -> ADP + CTP + 2 H+ + phosphate  (cytosol)
   Genes: S93_RS09760

35. UTPcytidine 5-phosphotransferase (CYTDK4), EC 2.7.1.48
   Cytidine + UTP -> CMP + H+ + UDP  (cytosol)
   Genes: S93_RS08130

36. ribonucleoside-triphosphate reductase (UTP) (RNTR4), EC 1.17.4.2
   Reduced thioredoxin + UTP -> dUTP + H2O + Oxidized thioredoxin  (cytosol)
   Genes: S93_RS17000

37. adenylate kinase (dUTP) (ADK11)
   AMP + dUTP <-> ADP + dUDP  (cytosol)
   Genes: 1157342.3.220_17.peg

38. Nucleoside-Diphosphate Kinase (ATP:dUDP) (NDPK6), EC 2.7.4.6
   ATP + dUDP <-> ADP + dUTP  (cytosol)
   Genes: S93_RS09140

39. Uridine triphosphate:AMP phosphotransferase (UTPATPT), EC 2.7.4.10
   AMP + UTP <-> ADP + UDP  (cytosol)
   Genes: 1157342.3.220_17.peg

40. 5-Nucleotidase (AMP) (NTD7), EC 3.1.3.5
   AMP + H2O -> Adenosine + phosphate  (cytosol)
   Genes: S93_RS04500

41. Ribonucleoside-Diphosphate Reductase (ADP) (RNDR1), EC 1.17.4.1
   ADP + Reduced thioredoxin -> dADP + H2O + Oxidized thioredoxin  (cytosol)
   Genes: S93_RS06375 and (S93_RS11435 or S93_RS06380) and S93_RS06370

42. adenylate kinase (dATP) (ADK7)
   AMP + dATP <-> ADP + dADP  (cytosol)
   Genes: 1157342.3.220_17.peg

43. guanylate kinase (GMPdATP) (GK2), EC 2.7.4.8
   dATP + GMP <-> dADP + GDP  (cytosol)
   Genes: S93_RS16285 or S93_RS19130

44. Nucleoside-Diphosphate Kinase (ATP:dADP) (NDPK8), EC 2.7.4.6
   ATP + dADP <-> ADP + dATP  (cytosol)
   Genes: S93_RS09140

45. ATP:AMP Phosphotransferase Ec:2.7.4.11 (r0345)
   ATP + dAMP(2-) <-> ADP + dADP  (cytosol)
   Genes: S93_RS05065

46. Ribonucleoside-Diphosphate Reductase (GDP) (RNDR2), EC 1.17.4.1
   GDP + Reduced thioredoxin -> dGDP + H2O + Oxidized thioredoxin  (cytosol)
   Genes: S93_RS06370 and (S93_RS06380 or S93_RS11435) and S93_RS06375

47. adenylate kinase (dGTP) (ADK9)
   AMP + dGTP <-> ADP + dGDP  (cytosol)
   Genes: 1157342.3.220_17.peg

48. Deoxyguanylate Kinase (dGMP:ATP) (DGK1), EC 2.7.4.12, 2.7.4.13, 2.7.4.8
   ATP + dGMP <-> ADP + dGDP  (cytosol)
   Genes: S93_RS16285 or S93_RS19130

49. Nucleoside-Diphosphate Kinase (ATP:dGDP) (NDPK5), EC 2.7.4.6
   ATP + dGDP <-> ADP + dGTP  (cytosol)
   Genes: S93_RS09140

50. Ribonucleoside-Diphosphate Reductase (UDP) (RNDR4), EC 1.17.4.1
   Reduced thioredoxin + UDP -> dUDP + H2O + Oxidized thioredoxin  (cytosol)
   Genes: S93_RS06370 and (S93_RS11435 or S93_RS06380) and S93_RS06375

51. ribonucleoside-triphosphate reductase (ATP) (RNTR1), EC 1.17.4.2
   ATP + Reduced thioredoxin -> dATP + H2O + Oxidized thioredoxin  (cytosol)
   Genes: S93_RS17000

52. ribonucleoside-triphosphate reductase (GTP) (RNTR2), EC 1.17.4.2
   GTP + Reduced thioredoxin -> dGTP + H2O + Oxidized thioredoxin  (cytosol)
   Genes: S93_RS17000

53. Sulfate Adenylyltransferase (SADT), EC 2.7.7.4
   ATP + H+ + sulfate -> 5-adenylyl sulfate(2-) + Diphosphate  (cytosol)
   Genes: 1157342.3.1286_11.peg

54. Thymidine Kinase (ATP:Thymidine) (TMDK1), EC 2.7.1.145, 2.7.1.21
   ATP + Thymidine -> ADP + dTMP + H+  (cytosol)
   Genes: S93_RS16095

55. uridylate kinase (UMP) (URIDK1), EC 2.7.4.22
   ATP + UMP -> ADP + UDP  (cytosol)
   Genes: 1157342.3.2244_15.peg

56. Adenylosuccinate Synthase (ADSS), EC 6.3.4.4
   L-aspartate + GTP + IMP -> N6-(1,2-Dicarboxyethyl)-AMP + GDP + 2 H+ + phosphate  (cytosol)
   Genes: 1157342.3.57.peg

57. ITPcytidine 5-phosphotransferase (CYTDK3), EC 2.7.4.14
   Cytidine + ITP(3-) -> CMP + H+ + IDP(3-)  (cytosol)
   Genes: S93_RS11700

58. Nucleoside-Diphosphate Kinase (ATP:IDP) (NDPK9), EC 2.7.4.6
   ATP + IDP(3-) <-> ADP + ITP(3-)  (cytosol)
   Genes: S93_RS09140

59. Deoxyadenosine Deaminase (DADA), EC 3.5.4.4
   2-deoxyadenosine + H2O + H+ -> Deoxyinosine + Ammonium  (cytosol)
   Genes: S93_RS04815

60. Deoxyadenosine Kinase (DADNK), EC 2.7.1.145, 2.7.1.74, 2.7.1.76
   ATP + 2-deoxyadenosine -> ADP + dAMP(2-) + H+  (cytosol)
   Genes: S93_RS07740 and S93_RS07740

61. 5-Nucleotidase (dAMP) (NTD6), EC 3.1.3.5, 3.1.3.89
   dAMP(2-) + H2O -> 2-deoxyadenosine + phosphate  (cytosol)
   Genes: S93_RS04500

62. Guanylate Kinase (GMP:ATP) (GK1), EC 2.7.4.8
   ATP + GMP <-> ADP + GDP  (cytosol)
   Genes: S93_RS19130 or S93_RS16285

63. GMP Reductase (GMPR), EC 1.7.1.7
   GMP + 2 H+ + NADPH -> IMP + NADP+ + Ammonium  (cytosol)
   Genes: 1157342.3.2273.peg

64. IMP Dehydrogenase (IMPD), EC 1.1.1.205
   H2O + IMP + NAD+ -> H+ + NADH + Xanthosine 5-phosphate  (cytosol)
   Genes: 1157342.3.164_19.peg or 1157342.3.1866_19.peg

65. GMP Synthase (GMPS2), EC 6.3.5.2
   ATP + L-glutamine + H2O + Xanthosine 5-phosphate -> AMP + L-glutamate + GMP + 2 H+ + Diphosphate  (cytosol)
   Genes: 1157342.3.4_17.peg

66. 5-Nucleotidase (GMP) (NTD9), EC 3.1.3.5
   GMP + H2O -> Guanosine + phosphate  (cytosol)
   Genes: S93_RS04500

67. Guanosine ribohydrolase (GNNUC), EC 3.2.2.1
   Guanosine + H2O -> Guanine + D-ribose  (cytosol)
   Genes: S93_RS13460

68. 5-Nucleotidase (XMP) (NTD10), EC 3.1.3.5
   H2O + Xanthosine 5-phosphate -> phosphate + xanthosine  (cytosol)
   Genes: S93_RS04500

69. Xanthosine hydrolase (XTSNH), EC 3.2.2.8
   H2O + xanthosine -> D-ribose + Xanthine  (cytosol)
   Genes: S93_RS13460

70. 5-Nucleotidase (dGMP) (NTD8), EC 3.1.3.5, 3.1.3.89
   dGMP + H2O -> Deoxyguanosine + phosphate  (cytosol)
   Genes: S93_RS04500

71. ATP:Deoxyguanosine 5-Phosphotransferase (r0456), EC 2.7.1.113
   ATP + Deoxyguanosine -> ADP + dGMP + H+  (cytosol)
   Genes: S93_RS07740 and S93_RS07740